Gonzalez2010_N_pharaonis_metabolism (ankueken/network_reduction_by_balanced_complexes): Nicotinate and nicotinamide metabolism
Organism: an organism or community that the file does not name
14 reactions.
The model file names no subsystems; reactions are grouped by the subsystem or pathway that their identifiers have in BiGG, VMH, KEGG or MetaCyc, so a group may be only a fragment of its pathway.

- ATP + NAD+ -> NADP+ + ADP + H+ in the intracellular. ATP:NAD+ 2'-phosphotransferase, no gene assigned.
- NADP+ + ADP + H+ -> ATP + NAD+ in the intracellular. ATP:NAD+ 2'-phosphotransferase, no gene assigned.
- ATP + Nicotinate D-ribonucleotide -> Pyrophosphate + Deamino-NAD+ in the intracellular. ATP:nicotinamide-nucleotide adenylyltransferase, no gene assigned.
- H2O + ATP + Deamino-NAD+ + L-Glutamine -> Pyrophosphate + NAD+ + L-Glutamate + AMP + 2 H+ in the intracellular. Deamido-NAD+:L-glutamine amido-ligase (AMP-forming), no gene assigned.
- Pyrophosphate + NAD+ + L-Glutamate + AMP + 2 H+ -> H2O + ATP + Deamino-NAD+ + L-Glutamine in the intracellular. Deamido-NAD+:L-glutamine amido-ligase (AMP-forming), no gene assigned.
- Pyrophosphate + Deamino-NAD+ -> ATP + Nicotinate D-ribonucleotide in the intracellular. ATP:nicotinamide-nucleotide adenylyltransferase, no gene assigned.
- Pyrophosphate + CO2 + Nicotinate D-ribonucleotide -> 5-Phospho-alpha-D-ribose 1-diphosphate + Pyridine-2,3-dicarboxylate + H+ in the intracellular. Nicotinate-nucleotide:pyrophosphate phosphoribosyltransferase, no gene assigned.
- 5-Phospho-alpha-D-ribose 1-diphosphate + Pyridine-2,3-dicarboxylate + H+ -> Pyrophosphate + CO2 + Nicotinate D-ribonucleotide in the intracellular. Nicotinate-nucleotide:pyrophosphate phosphoribosyltransferase, no gene assigned.
- Pyrophosphate + Nicotinate D-ribonucleotide -> 5-Phospho-alpha-D-ribose 1-diphosphate + Nicotinate in the intracellular. Nicotinate D-ribonucleotide:pyrophosphate phosphoribosyltransferase, no gene assigned.
- 5-Phospho-alpha-D-ribose 1-diphosphate + Nicotinate -> Pyrophosphate + Nicotinate D-ribonucleotide in the intracellular. Nicotinate D-ribonucleotide:pyrophosphate phosphoribosyltransferase, no gene assigned.
- 2 H2O + Orthophosphate + Pyridine-2,3-dicarboxylate -> Glycerone phosphate + Iminoaspartate in the intracellular. 4.1.99.-, no gene assigned.
- Glycerone phosphate + Iminoaspartate -> 2 H2O + Orthophosphate + Pyridine-2,3-dicarboxylate in the intracellular. 4.1.99.-, no gene assigned.
- Iminoaspartate + H2O2 + H+ -> Oxygen + L-Aspartate in the intracellular. 1.4.3.16, no gene assigned.
- Oxygen + L-Aspartate -> Iminoaspartate + H2O2 + H+ in the intracellular. 1.4.3.16, no gene assigned.